bin77.mdl (vicru93/Community-scale-metabolic-modelling-in-AD): Cofactor and Prosthetic Group Biosynthesis
Organism: an organism or community that the file does not name
7 reactions.
The model file names no subsystems; reactions are grouped by the subsystem or pathway that their identifiers have in BiGG, VMH, KEGG or MetaCyc, so a group may be only a fragment of its pathway.

reaction | equation | compartment | EC | gene rule | PMID
O-Succinylbenzoyl-CoA 1,4-dihydroxy-2-naphthoate-lyase | Succinylbenzoyl-CoA -> CoA + 1-4-Dihydroxy-2-naphthoate | cytosol | 4.1.3.36 | - | -
2-octaprenyl-6-methoxyphenol hydroxylase (anaerobic) | 2-Octaprenyl-6-methoxyphenol + 3 H2O + 2 ATP + NAD -> 2-Octaprenyl-6-methoxy-1,4-benzoquinol + NADH + 2 ADP + 2 Phosphate + 3 H+ | cytosol | - | - | -
2C-methyl-D-erythritol 2,4 cyclodiphosphate dehydratase | NADH + H+ + 2-C-methyl-D-erythritol2-4-cyclodiphosphate -> H2O + NAD + 1-Hydroxy-2-methyl-2-butenyl 4-diphosphate | cytosol | - | - | -
protoporphyrinogen oxidase (anaerobic) | ProtoporphyrinogenIX + 3 Fumarate -> Protoporphyrin + 3 Succinate | cytosol | 1.3.3.4 | - | -
S-adenosylmethione:2-demethylmenaquinone methyltransferase | S-Adenosyl-L-methionine + 2-Demethylmenaquinone 8 -> S-Adenosyl-homocysteine + H+ + Menaquinone 8 | cytosol | - | - | -
2-Octaprenyl-3-methyl-6-methoxy-1,4-benzoquinol hydroxylase (anaerobic) | 2-Octaprenyl3-methyl-6-methoxy- 1,4-benzoquinol + 3 H2O + 2 ATP + NAD -> NADH + 2 ADP + 2 Phosphate + 3 H+ + 2-Octaprenyl-3-methyl-5-hydroxy-6-methoxy-1,4-benzoquinol | cytosol | - | - | -
2-Octaprenylphenol hydroxylase (anaerobic) | 2-Octaprenylphenol + 3 H2O + 2 ATP + NAD -> 2-Octaprenyl-6-hydroxyphenol + NADH + 2 ADP + 2 Phosphate + 3 H+ | cytosol | - | - | -